Biosynthesis of secondary metabolites - Halomonas sp. XH26 (part 2 of 2)
KEGG pathway haxh01110
Organism: Halomonas sp. XH26 (Prokaryotes > Bacteria > other Gammaproteobacteria > Halomonas)
Projected from a reference pathway through KEGG orthologs, so not all of it need apply to this organism.
Only part of this genome's gene assignments is listed here.

Further reactions:
trans,trans-Farnesyl diphosphate <=> di-trans,poly-cis-Undecaprenyl diphosphate. trans,trans-Farnesyl diphosphate + 8 Isopentenyl diphosphate <=> di-trans,poly-cis-Undecaprenyl diphosphate + 8 Diphosphate (R06447, EC 2.5.1.31). Catalysed by undecaprenyl diphosphate synthase: uppS (J4377_02765).
trans,trans-Farnesyl diphosphate <=> all-trans-Octaprenyl diphosphate. trans,trans-Farnesyl diphosphate + 5 Isopentenyl diphosphate <=> all-trans-Octaprenyl diphosphate + 5 Diphosphate (R09248, EC 2.5.1.90). Catalysed by octaprenyl-diphosphate synthase: ispB (J4377_01490).
Acyl-carrier protein + Malonyl-CoA <=> Malonyl-[acyl-carrier protein]. Malonyl-CoA + Acyl-carrier protein <=> CoA + Malonyl-[acyl-carrier protein] (R01626, EC 2.3.1.39). Catalysed by [acyl-carrier-protein] S-malonyltransferase: fabD (J4377_10595).
Acetyl-CoA <=> Malonyl-CoA. ATP + Acetyl-CoA + HCO3- <=> ADP + Orthophosphate + Malonyl-CoA (R00742, EC 6.4.1.2). Catalysed by acetyl-CoA carboxylase, biotin carboxylase subunit: accC (J4377_09620); acetyl-CoA carboxylase carboxyl transferase subunit alpha: J4377_02825.
Malonyl-CoA <=> Dodecanoyl-[acyl-carrier protein]. Malonyl-CoA + Acetyl-CoA <=> Dodecanoyl-[acyl-carrier protein] (R11671). Catalysed by enoyl-[acyl-carrier protein] reductase I: fabI (J4377_09790); [acyl-carrier-protein] S-malonyltransferase: fabD.
Oxaloacetate <=> Phosphoenolpyruvate. ATP + Oxaloacetate <=> ADP + Phosphoenolpyruvate + CO2 (R00341, EC 4.1.1.49). Catalysed by phosphoenolpyruvate carboxykinase (ATP): J4377_11930.
Pyruvate <=> Phosphoenolpyruvate. ATP + Pyruvate + H2O <=> AMP + Phosphoenolpyruvate + Orthophosphate (R00199, EC 2.7.9.2). Catalysed by pyruvate, water dikinase: ppsA (J4377_08060).
Pyruvate <=> Phosphoenolpyruvate. ATP + Pyruvate <=> ADP + Phosphoenolpyruvate (R00200, EC 2.7.1.40). Catalysed by pyruvate kinase: pyk (J4377_06695), pyk (J4377_14420).
Pyruvate <=> Acetyl-CoA. Pyruvate + CoA + NAD+ <=> Acetyl-CoA + CO2 + NADH + H+ (R00209, EC 1.2.1.104). Catalysed by pyruvate dehydrogenase E1 component: aceE (J4377_06630), aceE (J4377_14685); pyruvate dehydrogenase E2 component (dihydrolipoyllysine-residue acetyltransferase): aceF (J4377_06625).
Sinapyl alcohol <=> Syringyl lignin (R03919, EC 1.11.1.21). Catalysed by catalase-peroxidase: katG (J4377_16455).
Coniferyl alcohol <=> Guaiacyl lignin (R02596, EC 1.11.1.21). Catalysed by catalase-peroxidase: katG.
4-Coumaryl alcohol <=> p-Hydroxyphenyl lignin (R04007, EC 1.11.1.21). Catalysed by catalase-peroxidase: katG.
Dimethylallyl diphosphate <=> tRNA containing 6-isopentenyladenosine. Dimethylallyl diphosphate + tRNA adenine <=> Diphosphate + tRNA containing 6-isopentenyladenosine (R01122, EC 2.5.1.75). Catalysed by tRNA dimethylallyltransferase: miaA (J4377_11135).
Dimethylallyl diphosphate <=> 1-Hydroxy-2-methyl-2-butenyl 4-diphosphate. Dimethylallyl diphosphate + 2 Oxidized ferredoxin + H2O <=> 1-Hydroxy-2-methyl-2-butenyl 4-diphosphate + 2 Reduced ferredoxin + 2 H+ (R08210, EC 1.17.7.4). Catalysed by 4-hydroxy-3-methylbut-2-en-1-yl diphosphate reductase: ispH.
Menaquinone <=> Menaquinol. Menaquinone + H+ + NADH <=> Menaquinol + NAD+ (R02964, EC 1.6.5.2). Catalysed by NAD(P)H dehydrogenase (quinone): wrbA (J4377_08940), wrbA (J4377_12495).
Phylloquinol <=> Phylloquinone. Phylloquinone + NADH + H+ <=> Phylloquinol + NAD+ (R03816, EC 1.6.5.2). Catalysed by NAD(P)H dehydrogenase (quinone): wrbA.
Diacetyl <=> (S)-Acetoin. Diacetyl + NADH + H+ <=> (S)-Acetoin + NAD+ (R09078, EC 1.1.1.304). Catalysed by meso-butanediol dehydrogenase / (S,S)-butanediol dehydrogenase / diacetyl reductase: J4377_07405, J4377_16590.
2-Oxoglutarate <=> Succinyl-CoA. 2-Oxoglutarate + CoA + NAD+ <=> Succinyl-CoA + CO2 + NADH + H+ (R08549, EC 1.2.1.105). Catalysed by 2-oxoglutarate dehydrogenase E2 component (dihydrolipoamide succinyltransferase): odhB (J4377_05090).
L-Glutamate <=> 2-Oxoglutarate. 2 L-Glutamate + NADP+ <=> L-Glutamine + 2-Oxoglutarate + NADPH + H+ (R00114, EC 1.4.1.13). Catalysed by glutamate synthase (NADPH) large chain: gltB (J4377_03635).
L-Glutamate <=> N-Acetyl-L-glutamate. Acetyl-CoA + L-Glutamate <=> CoA + N-Acetyl-L-glutamate (R00259, EC 2.3.1.1). Catalysed by glutamate N-acetyltransferase / amino-acid N-acetyltransferase: argJ (J4377_10710); amino-acid N-acetyltransferase: argA (J4377_03860).
N-Acetyl-L-glutamate <=> N-Acetyl-L-glutamate 5-phosphate. ATP + N-Acetyl-L-glutamate <=> ADP + N-Acetyl-L-glutamate 5-phosphate (R02649, EC 2.7.2.8). Catalysed by acetylglutamate kinase: argB (J4377_02645).
L-Glutamate + L-Aspartate 4-semialdehyde <=> 2-Oxoglutarate + L-2,4-Diaminobutanoate (R06977, EC 2.6.1.76). Catalysed by diaminobutyrate-2-oxoglutarate transaminase: ectB (J4377_09035).
Uroporphyrinogen I <=> Coproporphyrinogen I. Uroporphyrinogen I <=> Coproporphyrinogen I + 4 CO2 (R04972, EC 4.1.1.37). Catalysed by uroporphyrinogen decarboxylase: hemE.
Heme <=> Heme O. Heme + H2O + trans,trans-Farnesyl diphosphate <=> Heme O + Diphosphate (R07411, EC 2.5.1.141). Catalysed by heme o synthase: cyoE (J4377_04600).
3-Phospho-D-glycerate <=> 3-Phospho-D-glyceroyl phosphate. ATP + 3-Phospho-D-glycerate <=> ADP + 3-Phospho-D-glyceroyl phosphate (R01512, EC 2.7.2.3). Catalysed by phosphoglycerate kinase: J4377_00250.
3-Phospho-D-glycerate <=> 3-Phosphonooxypyruvate. 3-Phospho-D-glycerate + NAD+ <=> 3-Phosphonooxypyruvate + NADH + H+ (R01513, EC 1.1.1.95). Catalysed by D-3-phosphoglycerate dehydrogenase / 2-oxoglutarate reductase: serA (J4377_17725).
L-Serine <=> Pyruvate. L-Serine <=> Pyruvate + Ammonia (R00220, EC 4.3.1.19). Catalysed by threonine dehydratase: ilvA (J4377_00100).
L-Serine <=> O-Phospho-L-serine. O-Phospho-L-serine + H2O <=> L-Serine + Orthophosphate (R00582, EC 3.1.3.3). Catalysed by phosphoserine phosphatase: serB (J4377_11245).
O-Phospho-L-serine <=> 3-Phosphonooxypyruvate. O-Phospho-L-serine + 2-Oxoglutarate <=> 3-Phosphonooxypyruvate + L-Glutamate (R04173, EC 2.6.1.52). Catalysed by phosphoserine aminotransferase: serC (J4377_09475).
L-Homocysteine <=> L-Methionine. 5-Methyltetrahydrofolate + L-Homocysteine <=> Tetrahydrofolate + L-Methionine (R00946, EC 2.1.1.13). Catalysed by 5-methyltetrahydrofolate--homocysteine methyltransferase: metH (J4377_08970).
2-(2'-Methylthio)ethylmalic acid <=> 3-(2'-Methylthio)ethylmalic acid (R08620, EC 4.2.1.170). Catalysed by 3-isopropylmalate/(R)-2-methylmalate dehydratase large subunit: leuC.
2-Oxo-5-methylthiopentanoic acid <=> Homomethionine. 2-Oxo-5-methylthiopentanoic acid + L-Amino acid <=> Homomethionine + 2-Oxo acid (R08622, EC 2.6.1.-). Catalysed by branched-chain amino acid aminotransferase: J4377_02970, J4377_03415.
L-Homocysteine <=> L-Methionine. 5-Methyltetrahydropteroyltri-L-glutamate + L-Homocysteine <=> Tetrahydropteroyltri-L-glutamate + L-Methionine (R04405, EC 2.1.1.14). Catalysed by 5-methyltetrahydropteroyltriglutamate--homocysteine methyltransferase: metE (J4377_14960).
2-Phospho-D-glycerate <=> Phosphoenolpyruvate. 2-Phospho-D-glycerate <=> Phosphoenolpyruvate + H2O (R00658, EC 4.2.1.11). Catalysed by enolase 1/2/3: eno (J4377_03655).
Ammonia <=> L-Glutamine. L-Glutamine + H2O <=> L-Glutamate + Ammonia (R00256, EC 6.3.5.5). Catalysed by carbamoyl-phosphate synthase large subunit: carB; carbamoyl-phosphate synthase small subunit: carA.
L-Proline <=> (S)-1-Pyrroline-5-carboxylate. L-Proline + Quinone <=> (S)-1-Pyrroline-5-carboxylate + Hydroquinone (R01253, EC 1.5.5.2). Catalysed by RHH-type transcriptional regulator, proline utilization regulon repressor / proline dehydrogenase / delta 1-pyrroline-5-carboxylate dehydrogenase: putA (J4377_06465), putA (J4377_06470).
ATP + Glycerol <=> ADP + sn-Glycerol 3-phosphate (R00847, EC 2.7.1.30). Catalysed by glycerol kinase: glpK (J4377_10025).
CDP-diacylglycerol <=> Phosphatidylserine. CDP-diacylglycerol + L-Serine <=> CMP + Phosphatidylserine (R01800, EC 2.7.8.8). Catalysed by CDP-diacylglycerol---serine O-phosphatidyltransferase: pssA (J4377_15450).
Phosphatidylserine <=> Phosphatidylethanolamine. Phosphatidylserine <=> Phosphatidylethanolamine + CO2 (R02055, EC 4.1.1.65). Catalysed by phosphatidylserine decarboxylase: psd (J4377_11180).
1,2-Diacyl-sn-glycerol <=> Phosphatidate. ATP + 1,2-Diacyl-sn-glycerol <=> ADP + Phosphatidate (R02240, EC 2.7.1.107). Catalysed by diacylglycerol kinase (ATP): J4377_15020.
ADP <=> ATP. ATP + NDP <=> ADP + Nucleoside triphosphate (R00331, EC 2.7.4.6). Catalysed by nucleoside-diphosphate kinase: ndk (J4377_03290).
S-Adenosylmethioninamine + Putrescine <=> Spermidine. S-Adenosylmethioninamine + Putrescine <=> 5'-Methylthioadenosine + Spermidine (R01920, EC 2.5.1.16). Catalysed by spermidine synthase: speE (J4377_17780).
sn-Glycerol 3-phosphate <=> 1-Acyl-sn-glycerol 3-phosphate. Acyl phosphate + sn-Glycerol 3-phosphate <=> 1-Acyl-sn-glycerol 3-phosphate + Orthophosphate (R12241, EC 2.3.1.275). Catalysed by acyl phosphate:glycerol-3-phosphate acyltransferase: plsY (J4377_13915).
D-Ribulose 5-phosphate <=> D-Xylulose 5-phosphate (R01529, EC 5.1.3.1). Catalysed by ribulose-phosphate 3-epimerase: rpe (J4377_05865).
2-Polyprenyl-6-methoxyphenol <=> 2-Polyprenyl-6-methoxy-1,4-benzoquinone. 2-Polyprenyl-6-methoxyphenol + Oxygen <=> 2-Polyprenyl-6-methoxy-1,4-benzoquinone + H2O (R08773, EC 1.14.13.-). Catalysed by 2-octaprenyl-6-methoxyphenol hydroxylase: ubiH.
2-Polyprenyl-6-methoxy-1,4-benzoquinone <=> 2-Polyprenyl-3-methyl-6-methoxy-1,4-benzoquinone. 2-Polyprenyl-6-methoxy-1,4-benzoquinone + S-Adenosyl-L-methionine <=> 2-Polyprenyl-3-methyl-6-methoxy-1,4-benzoquinone + S-Adenosyl-L-homocysteine (R08774). Catalysed by demethylmenaquinone methyltransferase / 2-methoxy-6-polyprenyl-1,4-benzoquinol methylase: ubiE.
D-Glyceraldehyde 3-phosphate <=> Glycerone phosphate (R01015, EC 5.3.1.1). Catalysed by triosephosphate isomerase (TIM): J4377_01790.
D-Glyceraldehyde 3-phosphate <=> 3-Phospho-D-glyceroyl phosphate. D-Glyceraldehyde 3-phosphate + Orthophosphate + NAD+ <=> 3-Phospho-D-glyceroyl phosphate + NADH + H+ (R01061, EC 1.2.1.12). Catalysed by glyceraldehyde 3-phosphate dehydrogenase (phosphorylating): gap (J4377_06700).
D-Glyceraldehyde 3-phosphate + D-Fructose 6-phosphate <=> D-Erythrose 4-phosphate + D-Xylulose 5-phosphate. D-Fructose 6-phosphate + D-Glyceraldehyde 3-phosphate <=> D-Erythrose 4-phosphate + D-Xylulose 5-phosphate (R01067, EC 2.2.1.1). Catalysed by transketolase: tkt (J4377_00270).
D-Glyceraldehyde 3-phosphate + Sedoheptulose 7-phosphate <=> D-Xylulose 5-phosphate + D-Ribose 5-phosphate. Sedoheptulose 7-phosphate + D-Glyceraldehyde 3-phosphate <=> D-Ribose 5-phosphate + D-Xylulose 5-phosphate (R01641, EC 2.2.1.1). Catalysed by transketolase: tkt.
D-Ribose 5-phosphate <=> D-Ribulose 5-phosphate (R01056, EC 5.3.1.6). Catalysed by ribose 5-phosphate isomerase A: rpiA (J4377_00095).
D-Glyceraldehyde 3-phosphate + Sedoheptulose 7-phosphate <=> D-Erythrose 4-phosphate + D-Fructose 6-phosphate. Sedoheptulose 7-phosphate + D-Glyceraldehyde 3-phosphate <=> D-Erythrose 4-phosphate + D-Fructose 6-phosphate (R08575, EC 2.2.1.2). Catalysed by transaldolase: tal (J4377_06145).
2-Oxoadipate <=> Glutaryl-CoA. 2-Oxoadipate + CoA + NAD+ <=> Glutaryl-CoA + CO2 + NADH + H+ (R01933, EC 1.2.1.-). Catalysed by 2-oxoglutarate dehydrogenase E2 component (dihydrolipoamide succinyltransferase): odhB.
Indole <=> L-Tryptophan. L-Serine + Indole <=> L-Tryptophan + H2O (R00674, EC 4.2.1.20). Catalysed by tryptophan synthase alpha chain: trpA; tryptophan synthase beta chain: trpB.
S-Adenosyl-L-methionine <=> S-Adenosylmethioninamine. S-Adenosyl-L-methionine + H+ <=> S-Adenosylmethioninamine + CO2 (R00178, EC 4.1.1.50). Catalysed by S-adenosylmethionine decarboxylase: speD (J4377_13980).
L-Arginine <=> Agmatine. L-Arginine <=> Agmatine + CO2 (R00566, EC 4.1.1.19). Catalysed by arginine decarboxylase: speA (J4377_15305).
Agmatine <=> Putrescine. Agmatine + H2O <=> Putrescine + Urea (R01157, EC 3.5.3.11). Catalysed by agmatinase: speB (J4377_16555).
alpha-D-Glucose 6-phosphate <=> beta-D-Glucose 6-phosphate (R02739, EC 5.3.1.9). Catalysed by glucose-6-phosphate isomerase: pgi (J4377_06665), pgi (J4377_11265), pgi (J4377_11620).
beta-D-Glucose 6-phosphate <=> D-Glucono-1,5-lactone 6-phosphate. beta-D-Glucose 6-phosphate + NADP+ <=> D-Glucono-1,5-lactone 6-phosphate + NADPH + H+ (R02736, EC 1.1.1.363, 1.1.1.49). Catalysed by glucose-6-phosphate 1-dehydrogenase: zwf (J4377_06825).
D-Glucono-1,5-lactone 6-phosphate <=> 6-Phospho-D-gluconate. D-Glucono-1,5-lactone 6-phosphate + H2O <=> 6-Phospho-D-gluconate (R02035, EC 3.1.1.31). Catalysed by 6-phosphogluconolactonase: pgl (J4377_06830).
beta-D-Glucose 6-phosphate <=> D-Glucono-1,5-lactone 6-phosphate. beta-D-Glucose 6-phosphate + NAD+ <=> D-Glucono-1,5-lactone 6-phosphate + NADH + H+ (R10907, EC 1.1.1.363). Catalysed by glucose-6-phosphate 1-dehydrogenase: zwf.
alpha-D-Glucose 6-phosphate <=> beta-D-Fructose 6-phosphate (R02740, EC 5.3.1.9). Catalysed by glucose-6-phosphate isomerase: pgi.
alpha-D-Glucose 6-phosphate <=> D-Fructose 6-phosphate (R13199, EC 5.3.1.9). Catalysed by glucose-6-phosphate isomerase: pgi.
D-Glucose 6-phosphate <=> D-Glucose. ATP + D-Glucose <=> ADP + D-Glucose 6-phosphate (R00299, EC 2.7.1.2). Catalysed by glucokinase: glk (J4377_06855).
D-Glucose 6-phosphate <=> D-Fructose 6-phosphate (R00771, EC 5.3.1.9). Catalysed by glucose-6-phosphate isomerase: pgi.
myo-Inositol <=> 2,4,6/3,5-Pentahydroxycyclohexanone. myo-Inositol + NAD+ <=> 2,4,6/3,5-Pentahydroxycyclohexanone + NADH + H+ (R01183, EC 1.1.1.18). Catalysed by myo-inositol 2-dehydrogenase / D-chiro-inositol 1-dehydrogenase: iolG (J4377_16355).
L-Homoserine <=> O-Succinyl-L-homoserine. Succinyl-CoA + L-Homoserine <=> CoA + O-Succinyl-L-homoserine (R01777, EC 2.3.1.46). Catalysed by homoserine O-acetyltransferase/O-succinyltransferase: J4377_01925, J4377_03520.
Succinate <=> Succinyl-CoA. ATP + Succinate + CoA <=> ADP + Orthophosphate + Succinyl-CoA (R00405, EC 6.2.1.5). Catalysed by succinyl-CoA synthetase alpha subunit: sucD (J4377_05105); succinyl-CoA synthetase beta subunit: sucC (J4377_05100).
Succinate <=> Fumarate. Quinone + Succinate <=> Hydroquinone + Fumarate (R02164, EC 1.3.5.1). Catalysed by succinate dehydrogenase cytochrome b subunit: sdhC (J4377_05065); succinate dehydrogenase membrane anchor subunit: sdhD (J4377_05070).
L-Threonine <=> 2-Oxobutanoate. L-Threonine <=> 2-Oxobutanoate + Ammonia (R00996, EC 4.3.1.19). Catalysed by threonine dehydratase: ilvA.
Aminofructose 6-phosphate <=> Iminoerythrose 4-phosphate. Aminofructose 6-phosphate + D-Ribose 5-phosphate <=> Iminoerythrose 4-phosphate + Sedoheptulose 7-phosphate (R06590, EC 2.2.1.1). Catalysed by transketolase: tkt.
AMP <=> ADP. ATP + AMP <=> 2 ADP (R00127, EC 2.7.4.3). Catalysed by adenylate kinase: adk (J4377_14675).
IMP <=> 1-(5'-Phosphoribosyl)-5-formamido-4-imidazolecarboxamide. IMP + H2O <=> 1-(5'-Phosphoribosyl)-5-formamido-4-imidazolecarboxamide (R01127, EC 3.5.4.10). Catalysed by phosphoribosylaminoimidazolecarboxamide formyltransferase / IMP cyclohydrolase: purH (J4377_09640).
IMP <=> Xanthosine 5'-phosphate. IMP + NAD+ + H2O <=> Xanthosine 5'-phosphate + NADH + H+ (R01130, EC 1.1.1.205). Catalysed by IMP dehydrogenase: guaB (J4377_03900).
Xanthosine 5'-phosphate <=> Xanthine. Xanthosine 5'-phosphate + Diphosphate <=> Xanthine + 5-Phospho-alpha-D-ribose 1-diphosphate (R02142, EC 2.4.2.22). Catalysed by xanthine phosphoribosyltransferase: gpt (J4377_07980).
Xanthosine 5'-phosphate <=> Xanthosine. Xanthosine 5'-phosphate + H2O <=> Xanthosine + Orthophosphate (R02719, EC 3.1.3.5). Catalysed by 5'/3'-nucleotidase: surE (J4377_14015).
Xanthosine <=> Xanthine. Xanthosine + Orthophosphate <=> Xanthine + alpha-D-Ribose 1-phosphate (R02297, EC 2.4.2.1). Catalysed by purine-nucleoside phosphorylase: deoD (J4377_04545).
Sulfate <=> Adenylyl sulfate. ATP + Sulfate <=> Diphosphate + Adenylyl sulfate (R00529, EC 2.7.7.4). Catalysed by bifunctional enzyme CysN/CysC: cysN (J4377_11600); sulfate adenylyltransferase subunit 1: cysN (J4377_11315); sulfate adenylyltransferase subunit 2: cysD (J4377_11320).
N-Acetylornithine <=> L-Ornithine. N-Acetylornithine + H2O <=> Acetate + L-Ornithine (R00669, EC 3.5.1.16). Catalysed by acetylornithine deacetylase: argE (J4377_01395), J4377_01440.
Ethanol <=> Acetaldehyde. Ethanol + NAD+ <=> Acetaldehyde + NADH + H+ (R00754, EC 1.1.1.1). Catalysed by alcohol dehydrogenase, propanol-preferring: adhP (J4377_14325).
5-Phosphoribosylamine <=> 5-Phospho-alpha-D-ribose 1-diphosphate. 5-Phosphoribosylamine + Diphosphate + L-Glutamate <=> L-Glutamine + 5-Phospho-alpha-D-ribose 1-diphosphate + H2O (R01072, EC 2.4.2.14). Catalysed by amidophosphoribosyltransferase: purF (J4377_07835).
L-Leucine <=> 4-Methyl-2-oxopentanoate. L-Leucine + 2-Oxoglutarate <=> 4-Methyl-2-oxopentanoate + L-Glutamate (R01090, EC 2.6.1.42). Catalysed by branched-chain amino acid aminotransferase: J4377_02970, J4377_03415.
beta-D-Glucose <=> beta-D-Glucose 6-phosphate. ATP + beta-D-Glucose <=> ADP + beta-D-Glucose 6-phosphate (R01600, EC 2.7.1.2). Catalysed by glucokinase: glk.
alpha-D-Glucose <=> alpha-D-Glucose 6-phosphate. ATP + alpha-D-Glucose <=> ADP + alpha-D-Glucose 6-phosphate (R01786, EC 2.7.1.2). Catalysed by glucokinase: glk.
(S)-3-Hydroxybutanoyl-CoA <=> Acetoacetyl-CoA. (S)-3-Hydroxybutanoyl-CoA + NAD+ <=> Acetoacetyl-CoA + NADH + H+ (R01975, EC 1.1.1.35). Catalysed by 3-hydroxyacyl-CoA dehydrogenase / enoyl-CoA hydratase / 3-hydroxybutyryl-CoA epimerase / enoyl-CoA isomerase: fadB (J4377_06365).
N-Acetylornithine <=> N-Acetyl-L-glutamate 5-semialdehyde. N-Acetylornithine + 2-Oxoglutarate <=> N-Acetyl-L-glutamate 5-semialdehyde + L-Glutamate (R02283, EC 2.6.1.11). Catalysed by acetylornithine/N-succinyldiaminopimelate aminotransferase: J4377_13075.
(R,R)-Butane-2,3-diol <=> (R)-Acetoin. (R,R)-Butane-2,3-diol + NAD+ <=> (R)-Acetoin + NADH + H+ (R02946, EC 1.1.1.4). Catalysed by (R,R)-butanediol dehydrogenase / meso-butanediol dehydrogenase / diacetyl reductase: J4377_07410; meso-butanediol dehydrogenase / (S,S)-butanediol dehydrogenase / diacetyl reductase: J4377_07405, J4377_16590.
(S)-3-Hydroxybutanoyl-CoA <=> Crotonoyl-CoA. (S)-3-Hydroxybutanoyl-CoA <=> Crotonoyl-CoA + H2O (R03026, EC 4.2.1.17). Catalysed by 3-hydroxyacyl-CoA dehydrogenase / enoyl-CoA hydratase / 3-hydroxybutyryl-CoA epimerase / enoyl-CoA isomerase: fadB.
Links (S)-2-Methylbutanoyl-CoA and CoA. (S)-2-Methylbutanoyl-CoA + Enzyme N6-(dihydrolipoyl)lysine <=> CoA + [Dihydrolipoyllysine-residue (2-methylpropanoyl)transferase] S-(2-methylbutanoyl)dihydrolipoyllysine (R03174, EC 2.3.1.168). Catalysed by 2-oxoisovalerate dehydrogenase E2 component (dihydrolipoyl transacylase): J4377_08430.
(S,S)-Butane-2,3-diol <=> (S)-Acetoin. (S,S)-Butane-2,3-diol + NAD+ <=> (S)-Acetoin + NADH + H+ (R03707, EC 1.1.1.76). Catalysed by meso-butanediol dehydrogenase / (S,S)-butanediol dehydrogenase / diacetyl reductase: J4377_07405, J4377_16590.
5-Phosphoribosylamine <=> 5'-Phosphoribosylglycinamide. ATP + 5-Phosphoribosylamine + Glycine <=> ADP + Orthophosphate + 5'-Phosphoribosylglycinamide (R04144, EC 6.3.4.13). Catalysed by phosphoribosylamine---glycine ligase: purD (J4377_12255).
5'-Phosphoribosylglycinamide <=> 5'-Phosphoribosyl-N-formylglycinamide. 10-Formyltetrahydrofolate + 5'-Phosphoribosylglycinamide <=> Tetrahydrofolate + 5'-Phosphoribosyl-N-formylglycinamide (R04325, EC 2.1.2.2). Catalysed by phosphoribosylglycinamide formyltransferase 1: purN (J4377_07900).
5'-Phosphoribosyl-N-formylglycinamide <=> 2-(Formamido)-N1-(5'-phosphoribosyl)acetamidine. ATP + 5'-Phosphoribosyl-N-formylglycinamide + L-Glutamine + H2O <=> ADP + Orthophosphate + 2-(Formamido)-N1-(5'-phosphoribosyl)acetamidine + L-Glutamate (R04463, EC 6.3.5.3). Catalysed by phosphoribosylformylglycinamidine synthase: purL (J4377_14810).
2-(Formamido)-N1-(5'-phosphoribosyl)acetamidine <=> Aminoimidazole ribotide. ATP + 2-(Formamido)-N1-(5'-phosphoribosyl)acetamidine <=> ADP + Orthophosphate + Aminoimidazole ribotide (R04208, EC 6.3.3.1). Catalysed by phosphoribosylformylglycinamidine cyclo-ligase: purM (J4377_07905).
5-Carboxyamino-1-(5-phospho-D-ribosyl)imidazole <=> 1-(5-Phospho-D-ribosyl)-5-amino-4-imidazolecarboxylate (R07405, EC 5.4.99.18). Catalysed by 5-(carboxyamino)imidazole ribonucleotide mutase: purE (J4377_12555).
1-(5-Phospho-D-ribosyl)-5-amino-4-imidazolecarboxylate <=> 1-(5'-Phosphoribosyl)-5-amino-4-(N-succinocarboxamide)-imidazole. ATP + 1-(5-Phospho-D-ribosyl)-5-amino-4-imidazolecarboxylate + L-Aspartate <=> ADP + Orthophosphate + 1-(5'-Phosphoribosyl)-5-amino-4-(N-succinocarboxamide)-imidazole (R04591, EC 6.3.2.6). Catalysed by phosphoribosylaminoimidazole-succinocarboxamide synthase: purC (J4377_14735).
1-(5'-Phosphoribosyl)-5-amino-4-(N-succinocarboxamide)-imidazole <=> 1-(5'-Phosphoribosyl)-5-amino-4-imidazolecarboxamide. 1-(5'-Phosphoribosyl)-5-amino-4-(N-succinocarboxamide)-imidazole <=> Fumarate + 1-(5'-Phosphoribosyl)-5-amino-4-imidazolecarboxamide (R04559, EC 4.3.2.2). Catalysed by adenylosuccinate lyase: purB (J4377_05300).
1-(5'-Phosphoribosyl)-5-amino-4-imidazolecarboxamide <=> 1-(5'-Phosphoribosyl)-5-formamido-4-imidazolecarboxamide. 10-Formyltetrahydrofolate + 1-(5'-Phosphoribosyl)-5-amino-4-imidazolecarboxamide <=> Tetrahydrofolate + 1-(5'-Phosphoribosyl)-5-formamido-4-imidazolecarboxamide (R04560, EC 2.1.2.3). Catalysed by phosphoribosylaminoimidazolecarboxamide formyltransferase / IMP cyclohydrolase: purH.
(2S,3S)-3-Hydroxy-2-methylbutanoyl-CoA <=> 2-Methylacetoacetyl-CoA. (2S,3S)-3-Hydroxy-2-methylbutanoyl-CoA + NAD+ <=> 2-Methylacetoacetyl-CoA + NADH + H+ (R04203, EC 1.1.1.35). Catalysed by 3-hydroxyacyl-CoA dehydrogenase / enoyl-CoA hydratase / 3-hydroxybutyryl-CoA epimerase / enoyl-CoA isomerase: fadB.
(2S,3S)-3-Hydroxy-2-methylbutanoyl-CoA <=> 2-Methylbut-2-enoyl-CoA. (2S,3S)-3-Hydroxy-2-methylbutanoyl-CoA <=> 2-Methylbut-2-enoyl-CoA + H2O (R04204, EC 4.2.1.17). Catalysed by 3-hydroxyacyl-CoA dehydrogenase / enoyl-CoA hydratase / 3-hydroxybutyryl-CoA epimerase / enoyl-CoA isomerase: fadB.
2-Octaprenyl-6-methoxy-1,4-benzoquinone <=> 2-Octaprenyl-3-methyl-6-methoxy-1,4-benzoquinone. 2-Octaprenyl-6-methoxy-1,4-benzoquinone + S-Adenosyl-L-methionine <=> 2-Octaprenyl-3-methyl-6-methoxy-1,4-benzoquinone + S-Adenosyl-L-homocysteine (R04990). Catalysed by demethylmenaquinone methyltransferase / 2-methoxy-6-polyprenyl-1,4-benzoquinol methylase: ubiE.
2-Octaprenyl-3-methyl-5-hydroxy-6-methoxy-1,4-benzoquinone <=> Ubiquinone-8. 2-Octaprenyl-3-methyl-5-hydroxy-6-methoxy-1,4-benzoquinone + S-Adenosyl-L-methionine <=> Ubiquinone-8 + S-Adenosyl-L-homocysteine (R05614, EC 2.1.1.64). Catalysed by 2-polyprenyl-6-hydroxyphenyl methylase / 3-demethylubiquinone-9 3-methyltransferase: ubiG.
meso-2,3-Butanediol <=> (S)-Acetoin. meso-2,3-Butanediol + NAD+ <=> (S)-Acetoin + NADH + H+ (R10504, EC 1.1.1.-). Catalysed by (R,R)-butanediol dehydrogenase / meso-butanediol dehydrogenase / diacetyl reductase: J4377_07410.
meso-2,3-Butanediol <=> (R)-Acetoin. meso-2,3-Butanediol + NAD+ <=> (R)-Acetoin + NADH + H+ (R10505, EC 1.1.1.-). Catalysed by meso-butanediol dehydrogenase / (S,S)-butanediol dehydrogenase / diacetyl reductase: J4377_07405, J4377_16590.
(S)-3-Methyl-2-oxopentanoic acid + Enzyme N6-(lipoyl)lysine <=> [Dihydrolipoyllysine-residue (2-methylpropanoyl)transferase] S-(2-methylbutanoyl)dihydrolipoyllysine + CO2 (R04225, EC 1.2.4.4). Catalysed by 2-oxoisovalerate dehydrogenase E1 component subunit alpha: J4377_08420; 2-oxoisovalerate dehydrogenase E1 component subunit beta: J4377_08425.

Other genes on the map:
plsX (J4377_10600): phosphate acyltransferase [K03621; EC 2.3.1.274]
J4377_10700: carbon-nitrogen hydrolase [K12251; EC 3.5.1.53]

Modules complete in this genome:
Valine/isoleucine biosynthesis, pyruvate => valine / 2-oxobutanoate => isoleucine (M00019)
Shikimate pathway, phosphoenolpyruvate + erythrose-4P => chorismate (M00022)
Tryptophan biosynthesis, chorismate => tryptophan (M00023)
Riboflavin biosynthesis, plants and bacteria, GTP => riboflavin/FMN/FAD (M00125)
Histidine biosynthesis, PRPP => histidine (M00026)
Glyoxylate cycle (M00012)
Ubiquinone biosynthesis, prokaryotes, chorismate (+ polyprenyl-PP) => ubiquinol (M00117)
Pantothenate biosynthesis, valine/L-aspartate => pantothenate (M00119)
Leucine biosynthesis, 2-oxoisovalerate => 2-oxoisocaproate (M00432)
dTDP-L-Rha biosynthesis, Glc-1P => dTDP-L-Rha (M00793)
